Reactions with no subsystem in an organism or community that the file does not name
Subsystem of SRR9222313.asm1 (Gibbons-Lab/2021_microbiome_course_data), a genome-scale metabolic model of an organism or community that the file does not name. It holds 43 reactions and 32 genes.

1. Aryl alcohol dehydrogenase
   NADH + Phenylacetaldehyde ⇌ NAD+ + Phenylethyl alcohol  (cytosol)
   Genes: k141_25_112

2. Acetyl diaminopimelate deacetylase
   N6 Acetyl LL 2 6 diaminoheptanedioate + H2O + H+ → LL-2,6-Diaminoheptanedioate + Acetate  (cytosol)
   Genes: k141_41_33

3. Metb1 (rev)
   O Acetyl L homoserine + L-Cysteine ⇌ Acetate + L-Cystathionine + H+  (cytosol)
   Genes: k141_40_187

4. Phosphoribosylaminoimidazole carboxylase
   5-amino-1-(5-phospho-D-ribosyl)imidazole + ATP + CO2 + H2O → 5-Carboxyamino-1-(5-phospho-D-ribosyl)imidazole + ADP + 2 H+ + Phosphate  (cytosol)
   Genes: k141_8_18

5. Phosphoribosylaminoimidazole carboxymutase
   5-Carboxyamino-1-(5-phospho-D-ribosyl)imidazole → 5-amino-1-(5-phospho-D-ribosyl)imidazole-4-carboxylate  (cytosol)
   Genes: k141_8_17

6. Anthranilate synthase (NH3)
   Chorismate + Ammonia → Anthranilate + H2O + Pyruvate  (cytosol)
   Genes: k141_17_90 and k141_17_91

7. Pyruvate acetaldehydetransferase (decarboxylating)
   2 H+ + Pyruvate + Thiamine diphosphate → 2-(alpha-Hydroxyethyl)thiamine diphosphate + CO2  (cytosol)
   Genes: k141_25_141 and k141_41_69 and k141_41_70

8. 2-aceto-2-hydroxybutanoate synthase
   2-(alpha-Hydroxyethyl)thiamine diphosphate + 2-Oxobutanoate → (S)-2-Aceto-2-hydroxybutanoate + H+ + Thiamine diphosphate  (cytosol)
   Genes: k141_25_141 and k141_41_69 and k141_41_70

9. PDC
   2-(alpha-Hydroxyethyl)thiamine diphosphate ⇌ Acetaldehyde + Thiamine diphosphate  (cytosol)

10. Biomass reaction
   0.000223 10-Formyltetrahydrofolate + 0.513689 L-Alanine + 0.000223 S-Adenosyl-L-methionine + 0.295792 L-Arginine + 0.241055 L-Asparagine + 0.241055 L-Aspartate + 54.1248 ATP + 0.005205 Calcium + 0.005205 Chloride + 0.000576 CoA + 0.0001 Co2+ + 0.133508 CTP + 0.000709 Copper + 0.09158 L-Cysteine + 0.026166 DATP + 0.027017 DCTP + 0.027017 DGTP + 0.026166 DTTP + 0.000223 FAD + 0.006715 Fe2+ + 0.007808 Iron (Fe3+) + 0.26316 L-Glutamine + 0.26316 L-Glutamate + 0.612638 Glycine + 0.215096 GTP + 48.6015 H2O + 0.094738 L-Histidine + 0.290529 L-Isoleucine + 0.195193 Potassium + 0.450531 L-Leucine + 0.343161 L-Lysine + 0.153686 L-Methionine + 0.008675 Magnesium + 0.000223 5,10-Methylenetetrahydrofolate + 0.000691 Manganese + 0.0001 Menaquinol 8 + 0.001831 NAD+ + 0.000447 NADP+ + 0.185265 L-Phenylalanine + 0.221055 L-Proline + 0.000223 Pyridoxal 5'-phosphate + 0.000223 Riboflavin C17H20N4O6 + 0.215792 L-Serine + 0.004338 Sulfate + 0.000223 5,6,7,8-Tetrahydrofolate + 0.000223 Thiamine diphosphate + 0.253687 L-Threonine + 0.056843 L-Tryptophan + 0.137896 L-Tyrosine + 0.1 Undecaprenyl-diphospho-N-acetylmuramoyl-(N-acetylglucosamine)-L-ala-D-glu-meso-2,6-diaminopimeloyl-D-ala-D-ala + 0.144104 UTP + 0.423162 L-Valine + 0.000341 Zinc → 53.95 ADP + 53.95 H+ + 53.9457 Phosphate + 0.773903 Diphosphate  (cytosol)

11. Acetolactate synthase
   2-(alpha-Hydroxyethyl)thiamine diphosphate + Pyruvate → (S)-2-Acetolactate + H+ + Thiamine diphosphate  (cytosol)
   Genes: k141_25_141 and k141_41_69 and k141_41_70

12. L-alanine dehydrogenase
   2 H+ + NADH + Ammonia + Pyruvate → L-Alanine + H2O + NAD+  (cytosol)
   Genes: k141_13_167

13. CTP synthase (NH3)
   ATP + Ammonia + UTP → ADP + CTP + H+ + Phosphate  (cytosol)
   Genes: k141_40_5

14. DCMP deaminase
   DCMP + H2O → DUMP + Ammonia  (cytosol)
   Genes: k141_17_261

15. Flavodoxin reductase (NADPH), EC 1.19.1.1
   Flavodoxin (oxidized) - obsolete + H+ + NADPH → Flavodoxin (reduced) - obsolete + NADP+  (cytosol)
   KEGG R11485; MetaNetX MNXR99598

16. Aldose 1 epimerase
   D-Galactose ⇌ Alpha D galactose  (cytosol)

17. Galactokinase
   Alpha D galactose + ATP → ADP + Alpha-D-Galactose 1-phosphate + H+  (cytosol)
   Genes: k141_18_108

18. Glutamine synthetase
   ATP + L-Glutamate + Ammonia → ADP + L-Glutamine + Phosphate  (cytosol)
   Genes: k141_17_297

19. Glutamyl tRNA synthetase
   ATP + L-Glutamate + TRNA (Glu) → AMP + L-Glutamyl-tRNA(Glu) + Diphosphate  (cytosol)
   Genes: k141_41_15

20. Glycine oxidoreductase (NADH)
   Glyoxylate + 2 H+ + NADH + Ammonia → Glycine + H2O + NAD+  (cytosol)
   Genes: k141_13_167

21. Glutaredoxin reductase, EC 1.8.4.2
   Glutaredoxin (oxidized) + 2 Reduced glutathione → Glutaredoxin (reduced) + Oxidized glutathione  (cytosol)
   MetaNetX MNXR100431

22. Carboxylic acid dissociation
   H+ + Bicarbonate ⇌ Carbonic acid  (cytosol)
   Genes: none (spontaneous)
   MetaNetX MNXR138494

23. Histidinol dehydrogenase
   L-Histidinol + NAD+ → 2 H+ + L-Histidinal + NADH  (cytosol)
   Genes: k141_30_111

24. Histidinal dehydrogenase
   H2O + L-Histidinal + NAD+ → H+ + L-Histidine + NADH  (cytosol)
   Genes: k141_30_111

25. Malolactic enzyme
   H+ + L-Malate → CO2 + L-Lactate  (cytosol)
   Genes: k141_0_6

26. NADH peroxidase, EC 1.11.1.1
   Hydrogen peroxide + H+ + NADH → 2 H2O + NAD+  (cytosol)
   Genes: k141_25_23 or (k141_31_48 and k141_31_49)
   Rhea 18509, 18510; KEGG R00090; MetaNetX MNXR101879

27. NADH oxidase, EC 1.6.3.1, 1.6.3.3
   H+ + NADH + O2 → Hydrogen peroxide + NAD+  (cytosol)
   Genes: k141_25_23
   Rhea 11264, 11265; KEGG R07171; MetaNetX MNXR102010

28. L-threonine deaminase
   L-Threonine → 2-Oxobutanoate + H+ + Ammonia  (cytosol)
   Genes: k141_40_16

29. Thymidine kinase GTPThymidine
   GTP + Thymidine → DTMP + GDP + H+  (cytosol)
   Genes: k141_25_35

30. Tryptophan synthase
   C'-(3-Indolyl)-glycerol 3-phosphate → Glyceraldehyde 3-phosphate + Indole  (cytosol)
   Genes: k141_17_85 and k141_17_86

31. Tryptophan synthase
   Indole + L-Serine ⇌ H2O + L-Tryptophan  (cytosol)
   Genes: k141_17_85 and k141_17_86

32. Aromatic amino acid aminotransferase phenylalanine
   Indolepyruvate + L-Phenylalanine ⇌ Phenylpyruvate + L-Tryptophan  (cytosol)
   Genes: k141_8_5

33. Aromatic amino acid aminotransferase phenylalanine
   4-Methyl-2-oxopentanoate + L-Phenylalanine ⇌ L-Leucine + Phenylpyruvate  (cytosol)
   Genes: k141_8_5

34. Aromatic amino acid aminotransferase tryptophan
   4-Methyl-2-oxopentanoate + L-Tryptophan ⇌ Indolepyruvate + L-Leucine  (cytosol)
   Genes: k141_8_5

35. Aromatic amino acid aminotransferase tryptophan
   (S)-3-Methyl-2-oxopentanoate + L-Tryptophan ⇌ L-Isoleucine + Indolepyruvate  (cytosol)
   Genes: k141_8_5

36. Aromatic amino acid aminotransferase phenylalanine
   (S)-3-Methyl-2-oxopentanoate + L-Phenylalanine ⇌ L-Isoleucine + Phenylpyruvate  (cytosol)
   Genes: k141_8_5

37. Aromatic amino acid aminotransferase tyrosine
   (S)-3-Methyl-2-oxopentanoate + L-Tyrosine ⇌ 3-(4-Hydroxyphenyl)pyruvate + L-Isoleucine  (cytosol)
   Genes: k141_8_5

38. Aromatic amino acid aminotransferase tyrosine
   4-Methyl-2-oxopentanoate + L-Tyrosine ⇌ 3-(4-Hydroxyphenyl)pyruvate + L-Leucine  (cytosol)
   Genes: k141_8_5

39. Aromatic amino acid aminotransferase tyrosine
   Phenylpyruvate + L-Tyrosine ⇌ 3-(4-Hydroxyphenyl)pyruvate + L-Phenylalanine  (cytosol)
   Genes: k141_8_5

40. Aromatic amino acid aminotransferase tyrosine
   Indolepyruvate + L-Tyrosine ⇌ 3-(4-Hydroxyphenyl)pyruvate + L-Tryptophan  (cytosol)
   Genes: k141_8_5

41. L-phenylalanine oxidoreductase (decarboxylating)
   O2 + L-Phenylalanine → CO2 + H2O + 2 Phenylacetamide  (cytosol)

42. Amidase
   H2O + 2 Phenylacetamide → H+ + Ammonia + Phenylacetic acid  (cytosol)
   Genes: k141_17_139

43. Urease
   H2O + Urea → CO2 + 2 Ammonia  (cytosol)
   Genes: k141_40_130 and k141_40_131 and k141_40_132 and k141_40_134 and k141_40_135

Genes: k141_25_112, k141_25_141, k141_41_69, k141_41_70, k141_41_33, k141_8_18, k141_8_17, k141_13_167, k141_17_139, k141_17_90, k141_17_91, k141_40_5, k141_17_261, k141_18_108, k141_17_297, k141_41_15, k141_30_111, k141_0_6, k141_40_187, k141_25_23, k141_31_48, k141_31_49, k141_40_16, k141_25_35, k141_17_85, k141_17_86, k141_40_130, k141_40_131, k141_40_132, k141_40_134, k141_40_135, k141_8_5